One subsystem of AGORA2 Escherichia coli DEC8D, a genome-scale metabolic model of Escherichia coli DEC8D, version 2.01: 18 reactions and 33 genes.

- 3,4-Dihydroxymandelaldehyde + H+ + NADH <=> 3,4-Dihydroxyphenylethyleneglycol + NAD+ in the cytosol. 3, 4-Dihydroxyphenylethyleneglycol:NAD+ Oxidoreductase (EC 1.1.1.1), encoded by ECDEC8D_RS22750 or WP_000737339.1 or ECDEC8D_RS17070 or ECDEC8D_RS00635 or WP_001345756.1 or ECDEC8D_RS04045 or ECDEC8D_RS21845.
- 3-Hydroxyphenylacetate + H+ + NADH + O2 => (3,4-dihydroxyphenyl)acetate + H2O + NAD+ in the cytosol. 3-Hydroxyphenylacetate,NADH:oxygen oxidoreductase (3-hydroxylating) (EC 1.14.13.3), encoded by ECDEC8D_RS24885.
- (3,4-dihydroxyphenyl)acetate + O2 => 5-Carboxymethyl-2-hydroxymuconate semialdehyde + H+ in the cytosol. 3,4-dihydroxyphenylacetate 2,3-dioxygenase (EC 1.13.11.15), encoded by (ECDEC8D_RS24855 or WP_000516990.1) or (ECDEC8D_RS24855 or WP_000516990.1).
- 5-Carboxymethyl-2-hydroxymuconate semialdehyde + H2O + NAD+ => 5-Carboxymethyl-2-hydroxymuconate + 2 H+ + NADH in the cytosol. 4 carboxy 2 hydroxymuconate 6 semialdehyde dehydrogenase (EC 1.1.1.312), encoded by ECDEC8D_RS24850 or WP_000757512.1.
- 5-Carboxymethyl-2-hydroxymuconate <=> 5-Carboxy-2-oxohept-3-enedioate in the cytosol. 5 carboxymethyl 2 hydroxymuconate delta isomerase (EC 5.3.3.10), encoded by ECDEC8D_RS24860.
- 5-Carboxy-2-oxohept-3-enedioate + H+ => 2-Hydroxyhepta-2-4-dienedioate + CO2 in the cytosol. 5 carboxy 2 oxohept 3 enedioate decarboxylation (EC 4.1.1.68), encoded by ECDEC8D_RS24845.
- 2-Hydroxyhepta-2-4-dienedioate <=> 2-Oxohept-3-ene-1,7-dioate in the cytosol. 2-hydroxyhepta-2,4-diene-1,7-dioate isomerase (EC 4.1.1.68), encoded by ECDEC8D_RS24845 or WP_000679090.1.
- 2-Oxohept-3-ene-1,7-dioate + H2O => 2,4-Dihydroxyhept-2-enedioate in the cytosol. 2-oxo-hept-3-ene-1,7-dioate hydratase (EC 4.2.1.-), encoded by WP_000459750.1 or ECDEC8D_RS24865.
- 2,4-Dihydroxyhept-2-enedioate => Pyruvate + Succinic semialdehyde in the cytosol. 2,4-dihydroxyhept-2-ene-1,7-dioic acid aldolase (EC 4.1.2.52), encoded by ECDEC8D_RS24870 or WP_000431702.1.
- L-Arogenate + NAD+ <=> CO2 + NADH + L-tyrosine in the cytosol. Arogenate dehydrogenase (NAD+) (EC 1.3.1.43), encoded by 868173.3.3521_10_23.peg.
- S-Adenosyl-L-methionine + NADPH + L-tyrosine <=> 5-Deoxyadenosine + H+ + Iminoglycine + L-methionine + NADP+ + p-Cresol in the cytosol. 2-iminoacetate synthase, encoded by 868173.3.4946.peg or 868173.3.4947.peg.
- 2-Oxoglutarate + L-tyrosine <=> 3-(4-hydroxyphenyl)pyruvate + L-glutamate in the cytosol. Tyrosine Transaminase (EC 2.6.1.1, 2.6.1.5, 2.6.1.57, 2.6.1.9), encoded by 868173.3.1340_16_21.peg or 868173.3.1340_16_21.peg or 868173.3.2020_21.peg or 868173.3.2021_21.peg or 868173.3.2729_20.peg or 868173.3.32_21.peg or 868173.3.5073_16.peg.
- 2 3-(4-hydroxyphenyl)pyruvate + O2 => 2 4-hydroxyphenylacetate + 2 CO2 in the cytosol. 4-Hydroxyphenylpyruvate:oxygen oxidoreductase (decarboxylating), encoded by WP_000815355.1.
- 4-hydroxyphenylacetate + H+ + NADH + O2 => (3,4-dihydroxyphenyl)acetate + H2O + NAD+ in the cytosol. 4-hydroxyphenylacetate,nadh[c]:oxygen oxidoreductase (3-hydroxylating) (EC 1.14.13.3), encoded by ECDEC8D_RS24885.
- Maleylpyruvate <=> 3-Fumarylpyruvate in the cytosol. 3-Maleylpyruvate cis-trans-isomerase, encoded by WP_000861334.1 or WP_000969392.1.
- NAD+ + Prephenate => 3-(4-hydroxyphenyl)pyruvate + CO2 + NADH in the cytosol. prephenate dehydrogenase (EC 1.3.1.12), encoded by 868173.3.3521_10_23.peg.
- NADP+ + Prephenate => 3-(4-hydroxyphenyl)pyruvate + CO2 + NADPH in the cytosol. PrephenateNADP+ oxidoreductase(decarboxylating) (EC 1.3.1.13), encoded by ECDEC8D_RS09165.
- H2O + O2 + Tyramine => (4-hydroxyphenyl)acetaldehyde + Hydrogen peroxide + Ammonium in the cytosol. Tyramine:Oxygen Oxidoreductase (Deaminating) (Flavin-Containing) (Cytosol) (EC 1.4.3.21, 1.4.3.4, 1.4.9.2, 1.4.99.4), encoded by ECDEC8D_RS16190.

Genes: 868173.3.4946.peg, 868173.3.4947.peg, ECDEC8D_RS22750, WP_000737339.1, ECDEC8D_RS17070, ECDEC8D_RS00635, WP_001345756.1, ECDEC8D_RS04045, ECDEC8D_RS21845, WP_000815355.1, ECDEC8D_RS24885, ECDEC8D_RS24850, WP_000757512.1, ECDEC8D_RS24845, ECDEC8D_RS24860, ECDEC8D_RS24870, WP_000431702.1, ECDEC8D_RS24855, WP_000516990.1, WP_000679090.1, 868173.3.3521_10_23.peg, WP_000861334.1, WP_000969392.1, WP_000459750.1, ECDEC8D_RS24865, ECDEC8D_RS09165, ECDEC8D_RS16190, 868173.3.1340_16_21.peg, 868173.3.2020_21.peg, 868173.3.2021_21.peg, 868173.3.2729_20.peg, 868173.3.32_21.peg, 868173.3.5073_16.peg

Subsystem: Tyrosine metabolism